# De Novo Triacylglycerol Biosynthesis TG(14:0/14:0/15:0) (SMP0063902, PW064912)

Organism: Mus musculus
Category: Metabolite Pathway / Metabolic
Propagated by homology from SMP0016193

## Steps
1. NADH + Dihydroxyacetone phosphate + Hydrogen Ion => NAD + Glycerol 3-phosphate; catalysed by Glycerol-3-phosphate dehydrogenase [NAD(+)], cytoplasmic (Gpd1)
2. Tetradecanoyl-CoA + Glycerol 3-phosphate => Coenzyme A + LPA(14:0/0:0); catalysed by Glycerol-3-phosphate acyltransferase 1, mitochondrial (Gpam)
3. Transport: LPA(14:0/0:0) [Mitochondrial Outer Membrane] => LPA(14:0/0:0) [Endoplasmic Reticulum Membrane]
4. LPA(14:0/0:0) + Tetradecanoyl-CoA => Coenzyme A + PA(14:0/14:0); catalysed by 1-acyl-sn-glycerol-3-phosphate acyltransferase beta (Agpat2)
5. PA(14:0/14:0) + Water => DG(14:0/14:0/0:0) + Phosphate; catalysed by Phosphatidate phosphatase LPIN1 (Lpin1)
6. DG(14:0/14:0/0:0) + Pentadecanoyl-CoA => Coenzyme A + TG(14:0/14:0/15:0); catalysed by Diacylglycerol O-acyltransferase 1 (Dgat1)

## Linked pathways
Glycolysis via Dihydroxyacetone phosphate

## Proteins
Diacylglycerol O-acyltransferase 1 (Dgat1, Q9Z2A7); Glycerol-3-phosphate acyltransferase 1, mitochondrial (Gpam, Q61586); Phosphatidate phosphatase LPIN1 (Lpin1, Q91ZP3); 1-acyl-sn-glycerol-3-phosphate acyltransferase beta (Agpat2, Q8K3K7); Glycerol-3-phosphate dehydrogenase [NAD(+)], cytoplasmic (Gpd1, P13707)

## Metabolites
Coenzyme A; DG(14:0/14:0/0:0); Dihydroxyacetone phosphate; Glycerol 3-phosphate; Hydrogen Ion; LPA(14:0/0:0); NAD; NADH; PA(14:0/14:0); Pentadecanoyl-CoA; Phosphate; TG(14:0/14:0/15:0); Tetradecanoyl-CoA; Water

## Description
A triglyceride (TG, triacylglycerol, TAG, or triacylglyceride) is an ester derived from glycerol and three fatty acids. Triglycerides are the main constituents of body fat in humans and other animals, as well as vegetable fat. They are also present in the blood to enable the bidirectional transference of adipose fat and blood glucose from the liver, and are a major component of human skin oils (Wikipedia). De novo biosynthesis of triglycerides is also known as the phosphatidic acid pathway, and it is mainly associated with the liver and adipose tissue. All membrane-localized enzymes are coloured dark green in the image. First, dihydroxyacetone phosphate (or glycerone phosphate) from glycolysis is used by the cytosolic enzyme glycerol-3-phosphate dehydrogenase [NAD(+)] to synthesize sn-glycerol 3-phosphate. Second, the mitochondrial outer membrane enzyme glycerol-3-phosphate acyltransferase esterifies an acyl-group to the sn-1 position of sn-glycerol 3-phosphate to form 1-acyl-sn-glycerol 3-phosphate (lysophosphatidic acid or LPA). The next three steps are localized to the endoplasmic reticulum membrane. The enzyme 1-acyl-sn-glycerol-3-phosphate acyltransferase converts LPA into phosphatidic acid (1,2-diacyl-sn-glycerol 3-phosphate) by esterifying an acyl-group to the sn-2 position of the glycerol backbone. Next, magnesium-dependent phosphatidate phosphatase catalyzes the conversion of phosphatidic acid into diacylglycerol. Last, the enzyme diacylglycerol O-acyltransferase synthesizes triacylglycerol from diacylglycerol and a fatty acyl-CoA.

## References
PMID 8944226, PMID 3027100, PMID 3755721, PMID 3015943, PMID 11792863, PMID 11138012, PMID 16141072